Shewanella_SEED_model (YongNie-PKU/GSMM-models): Valine, leucine and isoleucine biosynthesis
Organism: an organism or community that the file does not name
7 reactions and 5 genes.
The model file names no subsystems; reactions are grouped by the subsystem or pathway that their identifiers have in BiGG, VMH, KEGG or MetaCyc, so a group may be only a fragment of its pathway.

reaction | equation | compartment | EC | gene rule | PMID
acetyl CoA 3 methyl 2 oxobutanoate C acetyltransferase thioester hydrolysing carboxymethyl forming | H2O + Acetyl-CoA + 3-Methyl-2-oxobutanoate -> CoA + H+ + 2-Isopropylmalate | cytosol_0 | 2.3.3.13, 4.1.3.12 | AAN57207.1 | -
2-Isopropylmalate hydro-lyase | 2-Isopropylmalate <-> H2O + 2-Isopropylmaleate | cytosol_0 | 4.2.1.33 | AAN57204.1 or AAN57205.1 or (AAN57204.1 and AAN57205.1) | -
3-Isopropylmalate hydro-lyase | 3-Isopropylmalate <-> H2O + 2-Isopropylmaleate | cytosol_0 | 4.2.1.33 | AAN57204.1 or AAN57205.1 or (AAN57204.1 and AAN57205.1) | -
3-Isopropylmalate:NAD+ oxidoreductase | NAD + 3-Isopropylmalate <-> NADH + H+ + 2-isopropyl-3-oxosuccinate | cytosol_0 | 1.1.1.85 | AAN57206.1 or AAN57206.1 | -
2-Oxo-4-methyl-3-carboxypentanoate decarboxylation | H+ + 2-isopropyl-3-oxosuccinate -> CO2 + 4MOP | cytosol_0 | - | AAN57206.1 | -
2 3 Dihydroxy 3 methylpentanoate hydro lyase | 2,3-Dihydroxy-3-methylvalerate -> H2O + 3MOP | cytosol_0 | 4.2.1.9 | AAN57313.1 | -
2R 3S 3 methylmalate NAD plus oxidoreductase | NADH + CO2 + 2-Oxobutyrate <-> NAD + D-erythro-3-Methylmalate | cytosol_0 | 1.1.1.85 | AAN57206.1 | -

Genes: AAN57207.1, AAN57204.1, AAN57205.1, AAN57206.1, AAN57313.1